Inositol phosphate metabolism in an organism or community that the file does not name
Subsystem of BPE_RA6 (Devlin-Moyer/macaw), a genome-scale metabolic model of an organism or community that the file does not name. It holds 3 reactions and 4 genes.

- H2O + myo-Inositol 4-phosphate ⇌ Orthophosphate + myo-Inositol in the system. 1D-myo-inositol 4-phosphate phosphohydrolase (EC 3.1.3.25), encoded by BP1902 or BP2813 or BP1975.
- H2O + 1-Phosphatidyl-D-myo-inositol → 1,2-Diacyl-sn-glycerol + Inositol 1-phosphate in the system. 1-Phosphatidyl-D-myo-inositol inositolphosphohydrolase (EC 3.1.4.3, 3.1.4.11, 4.6.1.13), encoded by BP2337.
- H2O + Inositol 1-phosphate → Orthophosphate + myo-Inositol in the system. 1D-myo-inositol 1-phosphate phosphohydrolase (EC 3.1.3.25), encoded by BP1902 or BP2813 or BP1975.